Lahtvee2016 - Automatically generated model for S. cerevisiae - etoh20_1 (BioModels MODEL1511100000): One carbon pool by folate
Organism: Saccharomyces cerevisiae
4 reactions.

1. Methylenetetrahydrofolate dehydrogenase, EC 1.5.1.5
   5,10-methylenetetrahydrofolate + NADP(+) <=> 5,10-methenyltetrahydrofolate + NADPH  (cytosol)

2. Methenyltetrahydrofolate cyclohydrolase, EC 3.5.4.9
   5,10-methenyltetrahydrofolate + H2O <=> 10-formyltetrahydrofolate  (cytosol)

3. Formyltetrahydrofolate synthetase, EC 6.3.4.3
   ATP + tetrahydrofolate + formate => ADP + 10-formyltetrahydrofolate + phosphate  (cytosol)

4. Methylenetetrahydrofolate dehydrogenase [NAD+], EC 1.5.1.15
   5,10-methylenetetrahydrofolate + NAD(+) => 5,10-methenyltetrahydrofolate + NADH  (cytosol)